One subsystem of 1_base (AuReMe/MeneVal), a genome-scale metabolic model of an organism or community that the file does not name: 3 reactions and 4 genes.

- D-ribulose 1-phosphate => glycolaldehyde + glycerone phosphate in the cytosol. L-fuculose phosphate aldolase, encoded by (c3368) or (c3299).
- glycolaldehyde + H2O + NAD+ => glycolate + NADH + 2 H+ in the cytosol. glycolaldehyde:NAD+ oxidoreductase, encoded by c1842.
- D-Arabinose <=> D-ribulose in the cytosol. L-fucose isomerase, encoded by c3371.

Genes: c3368, c3299, c3371, c1842

Subsystem: D-arabinose degradation I